JX_bin_6_pep (JianfengLiu1/Biohydrogen_GEMs_iMeta): Tyrosine, Tryptophan, and Phenylalanine Metabolism
Organism: an organism or community that the file does not name
19 reactions and 13 genes.
The model file names no subsystems; reactions are grouped by the subsystem or pathway that their identifiers have in BiGG, VMH, KEGG or MetaCyc, so a group may be only a fragment of its pathway.

1. Anthranilate phosphoribosyltransferase (ANPRT), EC 2.4.2.18
   Anthranilate + 5-Phospho-alpha-D-ribose 1-diphosphate → Diphosphate + N-(5-Phospho-D-ribosyl)anthranilate  (cytosol)

2. Phosphoribosylanthranilate isomerase (irreversible) (PRAIi), EC 5.3.1.24
   N-(5-Phospho-D-ribosyl)anthranilate → 1-(2-Carboxyphenylamino)-1-deoxy-D-ribulose 5-phosphate  (cytosol)

3. Indole-3-glycerol-phosphate synthase (IGPS), EC 4.1.1.48
   1-(2-Carboxyphenylamino)-1-deoxy-D-ribulose 5-phosphate + H+ → C'-(3-Indolyl)-glycerol 3-phosphate + CO2 + H2O  (cytosol)

4. Tryptophan synthase (indoleglycerol phosphate) (TRPS1), EC 4.2.1.20
   C'-(3-Indolyl)-glycerol 3-phosphate + L-Serine → Glyceraldehyde 3-phosphate + H2O + L-Tryptophan  (cytosol)
   Genes: JX_bin_6_GM001425

5. Tryptophanase (L-tryptophan) (TRPAS2), EC 4.1.99.1
   H2O + L-Tryptophan ⇌ Indole + Ammonium + Pyruvate  (cytosol)
   Genes: JX_bin_6_GM000113 or JX_bin_6_GM000713

6. Tryptophan synthase (indole) (TRPS2), EC 4.2.1.122, 4.2.1.20
   Indole + L-Serine → H2O + L-Tryptophan  (cytosol)
   Genes: JX_bin_6_GM001425

7. Tryptophan synthase (indoleglycerol phosphate) (TRPS3), EC 4.1.2.8, 4.2.1.20
   C'-(3-Indolyl)-glycerol 3-phosphate → Glyceraldehyde 3-phosphate + Indole  (cytosol)
   Genes: JX_bin_6_GM001425

8. 3-deoxy-D-arabino-heptulosonate 7-phosphate synthetase (DDPA), EC 2.5.1.54
   D-Erythrose 4-phosphate + H2O + Phosphoenolpyruvate → 2-Dehydro-3-deoxy-D-arabino-heptonate 7-phosphate + Phosphate  (cytosol)
   Genes: JX_bin_6_GM000491

9. 3-dehydroquinate synthase (DHQS), EC 4.2.3.4
   2-Dehydro-3-deoxy-D-arabino-heptonate 7-phosphate → 3-Dehydroquinate + Phosphate  (cytosol)
   Genes: JX_bin_6_GM000492

10. 3-dehydroquinate dehydratase, irreversible (DHQTi), EC 4.2.1.10
   3-Dehydroquinate → 3-Dehydroshikimate + H2O  (cytosol)
   Genes: JX_bin_6_GM000313 or JX_bin_6_GM000686

11. Shikimate dehydrogenase (SHK3Dr), EC 1.1.1.25, 1.1.1.282
   3-Dehydroshikimate + H+ + Nicotinamide adenine dinucleotide phosphate - reduced ⇌ Nicotinamide adenine dinucleotide phosphate + Shikimate  (cytosol)
   Genes: JX_bin_6_GM000685

12. Shikimate kinase (SHKK), EC 2.7.1.71
   ATP + Shikimate → ADP + H+ + Shikimate 5-phosphate  (cytosol)
   Genes: JX_bin_6_GM000687

13. 3-phosphoshikimate 1-carboxyvinyltransferase (PSCVT), EC 2.5.1.19
   Phosphoenolpyruvate + Shikimate 5-phosphate ⇌ 5-O-(1-Carboxyvinyl)-3-phosphoshikimate + Phosphate  (cytosol)
   Genes: JX_bin_6_GM000493 or JX_bin_6_GM000684

14. Chorismate synthase (CHORS), EC 4.2.3.5
   5-O-(1-Carboxyvinyl)-3-phosphoshikimate → Chorismate + Phosphate  (cytosol)
   Genes: JX_bin_6_GM000494

15. Chorismate mutase (CHORM), EC 5.4.99.5
   Chorismate → Prephenate  (cytosol)
   Genes: JX_bin_6_GM000491

16. Prephenate dehydratase (PPNDH), EC 4.2.1.51, 4.2.1.91
   H+ + Prephenate → CO2 + H2O + Phenylpyruvate  (cytosol)

17. Phenylalanine transaminase (PHETA1), EC 2.6.1.1, 2.6.1.5, 2.6.1.57, 2.6.1.9
   2-Oxoglutarate + L-Phenylalanine ⇌ L-Glutamate + Phenylpyruvate  (cytosol)
   Genes: JX_bin_6_GM000696

18. Tyrosine transaminase (TYRTA), EC 2.6.1.1, 2.6.1.5, 2.6.1.57, 2.6.1.9
   2-Oxoglutarate + L-Tyrosine ⇌ 3-(4-Hydroxyphenyl)pyruvate + L-Glutamate  (cytosol)
   Genes: JX_bin_6_GM000696

19. Prephenate dehydrogenase (PPND), EC 1.3.1.12
   Nicotinamide adenine dinucleotide + Prephenate → 3-(4-Hydroxyphenyl)pyruvate + CO2 + Nicotinamide adenine dinucleotide - reduced  (cytosol)